Pathway: Cobalamin transport and metabolism - Leptospira interrogans serovar Lai IPAV
KEGG pathway lie04980
Organism: Leptospira interrogans serovar Lai IPAV (Prokaryotes > Bacteria > Spirochaetota > Leptospira)
Genes are placed on KEGG's reference pathway by orthology. The organism may not use every step.
Class: Organismal Systems > Digestive system

Interactions and regulation (reference wiring, genes placed by orthology):
  Key: -> activation, -| inhibition, => induced expression, =| repressed expression, --- binding, -+- dissociation, ..> indirect effect, -/- lost interaction, ... state change.
  LIF_A1977 [MMAB] -> Cob(II)alamin (binding/association)
  Cobamide coenzyme -> sbm
  Cobamide coenzyme --- argK
  argK --- sbm

Genes:
  LIF_A1977: putative cobalamin adenosyltransferase [K00798; EC 2.5.1.17]
  argK (LIF_B218): protein kinase involved in LAO/AO amino acid transport [K07588; EC 3.6.5.-]
  sbm (LIF_B216): methylmalonyl-CoA mutase [K01847; EC 5.4.99.2]
  sbm (LIF_B217): methylmalonyl-CoA mutase [K01847; EC 5.4.99.2]
  metH (LIF_B087): methionine synthase [K00548; EC 2.1.1.13]
